One subsystem of AGORA2 Enterococcus faecium EnGen0308, a genome-scale metabolic model of Enterococcus faecium EnGen0308, version 2.01: 15 reactions and 15 genes.

- S-Adenosyl-L-methionine + zymosterol <=> S-Adenosyl-L-homocysteine + Fecosterol + H+ in the cytosol. S-Adenosyl-L-methionine:zymosterol C-methyltransferase, encoded by UK5_RS06795 or E6A31_RS05195 [WP_002298126.1].
- S-Adenosyl-L-methionine + Bergaptol <=> S-Adenosyl-L-homocysteine + Bergapten + H+ in the cytosol. S-Adenosyl-L-methionine:bergaptol O-methyltransferase, encoded by E6A31_RS11835 [WP_002286175.1].
- S-Adenosyl-L-methionine + Cycloartenol <=> 24-Methylenecycloartanol + S-Adenosyl-L-homocysteine + H+ in the cytosol. S-Adenosyl-L-methionine: Cycloartenol Methyltransferase, encoded by UK5_RS06795 or E6A31_RS05195 [WP_002298126.1].
- S-Adenosyl-L-methionine + Apigenin <=> Acacetin + S-Adenosyl-L-homocysteine + H+ in the cytosol. S-Adenosyl-L-methionine:5,7,4-trihydroxyflavone 4-O-methyltransferase, encoded by WP_002328442.1 or UK5_RS08260.
- Caffeoyl-CoA + Pelargonidin 3,5-di-beta-D-glucoside <=> CoA + H+ + Pelargonidin 3-glucoside 5-caffeoylglucoside in the cytosol. hydroxycinnamoyl-CoA:anthocyanidin 3,5-diglucoside 5-O-glucoside-6-O-hydroxycinnamoyltransferase, encoded by UK5_RS14900.
- Caffeoyl-CoA + Delphinidin 3,5-diglucoside <=> CoA + Delphinidin 3-glucoside 5-caffoyl-glucoside + H+ in the cytosol. hydroxycinnamoyl-CoA:anthocyanidin 3,5-diglucoside 5-O-glucoside-6-O-hydroxycinnamoyltransferase, encoded by UK5_RS14900.
- 4-coumaroyl-CoA(4-) + Pelargonidin 3,5-di-beta-D-glucoside <=> Pelargonidin 3-O-beta-D-glucoside 5-O-(6-coumaroyl-beta-D-glucoside) + CoA in the cytosol. hydroxycinnamoyl-CoA:anthocyanidin 3,5-diglucoside 5-O-glucoside-6-O-hydroxycinnamoyltransferase, encoded by UK5_RS14900.
- 4-coumaroyl-CoA(4-) + Delphinidin 3,5-diglucoside <=> Delphinidin 3-O-beta-D-glucoside 5-O-(6-coumaroyl-beta-D-glucoside) + CoA in the cytosol. hydroxycinnamoyl-CoA:anthocyanidin 3,5-diglucoside 5-O-glucoside-6-O-hydroxycinnamoyltransferase, encoded by UK5_RS14900.
- Caffeoyl-CoA + Cyanin <=> Cyanidin 3-glucoside 5-caffeoylglucoside + CoA + H+ in the cytosol. hydroxycinnamoyl-CoA:anthocyanidin 3,5-diglucoside 5-O-glucoside-6-O-hydroxycinnamoyltransferase, encoded by UK5_RS14900.
- 4-coumaroyl-CoA(4-) + Cyanin <=> Cyanidin 3-O-beta-D-glucoside 5-O-(6-coumaroyl-beta-D-glucoside) + CoA in the cytosol. hydroxycinnamoyl-CoA:anthocyanidin 3,5-diglucoside 5-O-glucoside-6-O-hydroxycinnamoyltransferase, encoded by UK5_RS14900.
- NAD+ + (R)-Mandelate <=> Benzoylformate + H+ + NADH in the cytosol. (R)-mandelate:NAD+ 2-oxidoreductase, encoded by E6A31_RS02070 [WP_002286873.1] or UK5_RS12220.
- H2O + NAD+ + (R)-(+)-Citronellal <=> Citronellate + 2 H+ + NADH in the cytosol. (R)-(+)-Citronellal:NAD+ Oxidoreductase, encoded by E6A31_RS02070 [WP_002286873.1] or UK5_RS12220.
- H2O + NAD+ + (S)-3,7-Dimethyloct-6-enal <=> Citronellate + 2 H+ + NADH in the cytosol. (S)-(-)-Citronellal:NAD+ Oxidoreductase, encoded by UK5_RS12220 or E6A31_RS02070 [WP_002286873.1].
- Violaxanthin <=> Neoxanthin in the cytosol. violaxanthin-neoxanthin isomerase (epoxide-opening), encoded by WP_002328130.1 or WP_010731181.1 or UK5_RS08960 or WP_002327856.1 or UK5_RS14075 or UK5_RS11500 or WP_002327073.1.
- 9-cis-Neoxanthin <=> 9-cis-Violaxanthin in the cytosol. violaxanthin-neoxanthin isomerase (epoxide-opening), encoded by WP_002327073.1 or UK5_RS11500 or UK5_RS14075 or WP_002327856.1 or WP_002328130.1 or WP_010731181.1 or UK5_RS08960.

Subsystem: Flavonoid, isoflavonoid, and polyphenol metabolism